One subsystem of MGYG000316425.gff (ParkinsonLab/ChickenGIT_modeling), a genome-scale metabolic model of an organism or community that the file does not name: 8 reactions and 5 genes.
The model file names no subsystems; reactions are grouped by the subsystem or pathway that their identifiers have in BiGG, VMH, KEGG or MetaCyc, so a group may be only a fragment of its pathway.

- D-fructose-1,6-bisphosphate <-> Glyceraldehyde3-phosphate + Glycerone-phosphate in the cytosol. D-fructose-1,6-bisphosphate D-glyceraldehyde-3-phosphate-lyase (glycerone-phosphate-forming) (EC 4.1.2.13, 4.1.2.7), encoded by MGYG000316425_2_72092_73003.
- Glyceraldehyde3-phosphate <-> Glycerone-phosphate in the cytosol. D-glyceraldehyde-3-phosphate aldose-ketose-isomerase (EC 5.3.1.1), encoded by MGYG000316425_21_3491_2763.
- Sedoheptulose 1,7-bisphosphate <-> Glycerone-phosphate + D-Erythrose4-phosphate in the cytosol. Sedoheptulose 1,7-bisphosphate D-glyceraldehyde-3-phosphate-lyase (EC 4.1.2.13, 4.1.2.7), encoded by MGYG000316425_2_72092_73003.
- D-fructose-1-phosphate <-> Glycerone-phosphate + D-Glyceraldehyde in the cytosol. D-Fructose 1-phosphate D-glyceraldehyde-3-phosphate-lyase (EC 4.1.2.13, 4.1.2.7), encoded by MGYG000316425_2_72092_73003.
- 1,6-di-O-phosphonato-beta-D-fructofuranose <-> Glyceraldehyde3-phosphate + Glycerone-phosphate in the cytosol. beta-D-fructose-1,6-bisphosphate D-glyceraldehyde-3-phosphate-lyase (glycerone-phosphate-forming) (EC 4.1.2.13, 4.1.2.7), encoded by MGYG000316425_2_72092_73003.
- Phosphate + NAD + Glyceraldehyde3-phosphate <-> H+ + NADH + 1,3-Bisphospho-D-glycerate in the cytosol. D-Glyceraldehyde-3-phosphate:NAD+ oxidoreductase(phosphorylating) (EC 1.2.1.12), encoded by MGYG000316425_5_33848_34825.
- ATP + 3-Phosphoglycerate <-> ADP + 1,3-Bisphospho-D-glycerate in the cytosol. ATP:3-phospho-D-glycerate 1-phosphotransferase (EC 2.7.2.3), encoded by MGYG000316425_21_4672_3503.
- 2-Phospho-D-glycerate <-> 3-Phosphoglycerate in the cytosol. 2-Phospho-D-glycerate 2,3-phosphomutase (EC 5.4.2.12), encoded by MGYG000316425_6_23467_24948.

Genes: MGYG000316425_21_3491_2763, MGYG000316425_5_33848_34825, MGYG000316425_2_72092_73003, MGYG000316425_21_4672_3503, MGYG000316425_6_23467_24948

Subsystem: glycolysis II (from fructose 6-phosphate)